# Degradation of aromatic compounds - Sulfurospirillum sp. 1612
KEGG pathway sulu01220
Organism: Sulfurospirillum sp. 1612 (Prokaryotes > Bacteria > Campylobacterota > Sulfurospirillum)
Projected from a reference pathway through KEGG orthologs, so not all of it need apply to this organism.
Only part of this genome's gene assignments is listed here.
Class: Pathway map

Reactions
  p-Xylene => 4-Methylbenzyl alcohol. p-Xylene + Oxygen + 2 Reduced ferredoxin + 2 H+ <=> 4-Methylbenzyl alcohol + 2 Oxidized ferredoxin + H2O (R05288, EC 1.14.15.26). Catalysed by toluene methyl-monooxygenase electron transfer component: SFB89_01655.
  o-Xylene => 2-Methylbenzyl alcohol. o-Xylene + Oxygen + 2 Reduced ferredoxin + 2 H+ <=> 2-Methylbenzyl alcohol + 2 Oxidized ferredoxin + H2O (R05442, EC 1.14.15.26). Catalysed by toluene methyl-monooxygenase electron transfer component: SFB89_01655.
  m-Xylene => 3-Methylbenzyl alcohol. m-Xylene + Oxygen + 2 Reduced ferredoxin + 2 H+ <=> 3-Methylbenzyl alcohol + 2 Oxidized ferredoxin + H2O (R05443, EC 1.14.15.26). Catalysed by toluene methyl-monooxygenase electron transfer component: SFB89_01655.
  Toluene => Benzyl alcohol. Benzyl alcohol + 2 Oxidized ferredoxin + H2O <=> Toluene + Oxygen + 2 Reduced ferredoxin + 2 H+ (R02550, EC 1.14.15.26, 1.14.13.-). Catalysed by toluene methyl-monooxygenase electron transfer component: SFB89_01655.
  4-Hydroxybenzoate => 3,4-Dihydroxybenzoate. 4-Hydroxybenzoate + Oxygen + NADPH + H+ <=> 3,4-Dihydroxybenzoate + NADP+ + H2O (R01298, EC 1.14.13.2). Catalysed by p-hydroxybenzoate 3-monooxygenase: pobA (SFB89_10690).
